L-selenocysteine biosynthesis I (bacteria) in an organism or community that the file does not name
Subsystem of filtered-Reactions.tbl (DriesClose/Validation-PaRMMoSaHN), a genome-scale metabolic model of an organism or community that the file does not name. It holds 3 reactions and 3 genes.

1. ATP:selenide, water phosphotransferase (rxn02569_c0), EC 2.7.9.3
   H2O + ATP + Selenide <=> 2 H+ + Phosphate + AMP + Selenophosphate  (cytosol)
   Genes: NOEMGP_15960

2. selenophosphate:L-seryl-tRNASec selenium transferase (rxn09244_c0), EC 2.9.1.1
   H+ + Selenophosphate + L-Seryl-tRNA(Sec) <=> Phosphate + L-Selenocysteinyl-tRNA(Sec)  (cytosol)
   Genes: NOEMGP_16075

3. L-Serine:tRNA(Ser) ligase (AMP-forming) (rxn06446_c0), EC 6.1.1.11
   ATP + L-Serine + tRNA(Ser) <=> 2 H+ + AMP + PPi + L-Seryl-tRNA(Ser)  (cytosol)
   Genes: NOEMGP_01990

Genes: NOEMGP_15960, NOEMGP_01990, NOEMGP_16075